One subsystem of FNEB6-bin-10_model_KBase_model (celawson87/reverseEcology), a genome-scale metabolic model of an organism or community that the file does not name: 8 reactions and 13 genes.
The model file names no subsystems; reactions are grouped by the subsystem or pathway that their identifiers have in BiGG, VMH, KEGG or MetaCyc, so a group may be only a fragment of its pathway.

1. Serine-phosphoethanolamine ethanolaminephosphohydrolase, EC 3.1.4.13
   H2O + Serine phosphoethanolamine <-> L-Serine + H+ + Phosphoethanolamine  (cytosol_0)
   Genes: FNEB6-bin-10.genome.CDS.9518 or FNEB6-bin-10.genome.CDS.9517 or FNEB6-bin-10.genome.CDS.12803 or FNEB6-bin-10.genome.CDS.13538

2. CTP:ethanolamine-phosphate cytidylyltransferase, EC 2.7.7.14
   CTP + Phosphoethanolamine <-> PPi + CDPethanolamine  (cytosol_0)
   Genes: FNEB6-bin-10.genome.CDS.10732

3. sn-Glycero-3-phosphocholine glycerophosphohydrolase, EC 3.1.4.2, 3.1.4.46
   H2O + Glycerophosphocholine -> H+ + Glycerol-3-phosphate + Choline  (cytosol_0)
   Genes: FNEB6-bin-10.genome.CDS.12983 or FNEB6-bin-10.genome.CDS.8569

4. sn-Glycerol-3-phosphate:NADP+ 2-oxidoreductase, EC 1.1.1.94
   NADP + Glycerol-3-phosphate <-> NADPH + H+ + Glycerone-phosphate  (cytosol_0)
   Genes: ((FNEB6-bin-10.genome.CDS.13982)) or ((FNEB6-bin-10.genome.CDS.13982))

5. sn-Glycerol-3-phosphate:NAD+ 2-oxidoreductase, EC 1.1.1.8, 1.1.1.94
   NAD + Glycerol-3-phosphate <-> NADH + H+ + Glycerone-phosphate  (cytosol_0)
   Genes: ((FNEB6-bin-10.genome.CDS.13982)) or ((FNEB6-bin-10.genome.CDS.13982))

6. sn-Glycerol-3-phosphate:(acceptor) 2-oxidoreductase, EC 1.1.5.3, 1.1.99.5
   FAD + H+ + Glycerol-3-phosphate <-> Glycerone-phosphate + FADH2  (cytosol_0)
   Genes: ((FNEB6-bin-10.genome.CDS.7878)) or ((FNEB6-bin-10.genome.CDS.10783))

7. sn-Glycero-3-phosphoethanolamine glycerophosphohydrolase, EC 3.1.4.2, 3.1.4.46
   H2O + Glycerophosphoethanolamine -> H+ + Glycerol-3-phosphate + Aminoethanol  (cytosol_0)
   Genes: FNEB6-bin-10.genome.CDS.8569 or FNEB6-bin-10.genome.CDS.12983

8. ethanolamine ammonia lyase acetaldehyde forming, EC 4.3.1.7
   Aminoethanol -> NH3 + Acetaldehyde  (cytosol_0)
   Genes: ((FNEB6-bin-10.genome.CDS.11745)) or ((FNEB6-bin-10.genome.CDS.11747)) or ((FNEB6-bin-10.genome.CDS.11029))

Subsystem: Glycerophospholipid metabolism